One subsystem of Model Exported from COBRA Toolbox (emilpaulitz/PCM), a genome-scale metabolic model of an organism or community that the file does not name: 5 reactions and 2 genes.

1. ATP:glycerol 3-phosphotransferase
   Adenosine 5-triphosphate + Glycerol -> Adenosine 5-diphosphate + H+, proton + sn-Glycerol 3-phosphate  (chloroplast)
   Note: Evidence and GPR from Uniprot or BRENDA

2. ATP:glycerol 3-phosphotransferase (reversible)
   Adenosine 5-diphosphate + H+, proton + sn-Glycerol 3-phosphate -> Adenosine 5-triphosphate + Glycerol  (chloroplast)
   Note: Evidence and GPR from Uniprot or BRENDA

3. acyl-CoA:sn-glycerol-3-phosphate 1-O-acyltransferase (reversible)
   2 H+, proton + 1-Acyl-sn-glycerol 3-phosphate + CoA -> Acyl-CoA + sn-Glycerol 3-phosphate  (chloroplast)
   Genes: ATws_4_1G38870

4. acyl-CoA:sn-glycerol-3-phosphate 1-O-acyltransferase
   Acyl-CoA + sn-Glycerol 3-phosphate -> 2 H+, proton + 1-Acyl-sn-glycerol 3-phosphate + CoA  (chloroplast)
   Genes: ATws_4_1G38870

5. UDP-sulfoquinovose synthase, EC 3.13.1.1
   UDP-Glucose + H+, proton + Sulfite -> H2O, water + UDP-6-sulfoquinovose  (chloroplast)
   Genes: ATws_4_4G40300
   KEGG R05775

Subsystem: glycerolipid metabolism